Pathway: D-Amino acid metabolism - Streptomyces noursei NK660
KEGG pathway salu00470
Organism: Streptomyces noursei NK660 (Prokaryotes > Bacteria > Actinomycetota > Streptomyces)
The steps and any description are KEGG's general ones. This genome's genes are matched to them by orthology.
Class: Metabolism > Metabolism of other amino acids

Reactions:
- cis-4-Hydroxy-D-proline => 1-Pyrroline-4-hydroxy-2-carboxylate. cis-4-Hydroxy-D-proline + Acceptor <=> 1-Pyrroline-4-hydroxy-2-carboxylate + Reduced acceptor (R11428, EC 1.5.99.-). Catalysed by D-hydroxyproline dehydrogenase subunit beta: DC74_7893; D-hydroxyproline dehydrogenase subunit alpha: DC74_7895.
- 1-Pyrroline-4-hydroxy-2-carboxylate => 2,5-Dioxopentanoate. 1-Pyrroline-4-hydroxy-2-carboxylate + H2O <=> 2,5-Dioxopentanoate + Ammonia (R02280, EC 3.5.4.22). Catalysed by 1-pyrroline-4-hydroxy-2-carboxylate deaminase: DC74_7896.
- cis-4-Hydroxy-D-proline => 1-Pyrroline-4-hydroxy-2-carboxylate. cis-4-Hydroxy-D-proline + Oxygen <=> 1-Pyrroline-4-hydroxy-2-carboxylate + Hydrogen peroxide (R04221, EC 1.4.3.3). Catalysed by D-amino-acid oxidase: DC74_6759.
- D-Arginine => D-Ornithine. D-Arginine + H2O <=> D-Ornithine + Urea (R02458, EC 3.5.3.10). Catalysed by guanidinobutyrase / D-arginase: DC74_3248.
- D-Ornithine => 5-Amino-2-oxopentanoic acid. D-Ornithine + H2O + Oxygen <=> 5-Amino-2-oxopentanoic acid + Ammonia + Hydrogen peroxide (R02457, EC 1.4.3.3). Catalysed by D-amino-acid oxidase: DC74_6759.
- D-Arginine => 5-Guanidino-2-oxopentanoate. D-Arginine + H2O + Oxygen <=> 5-Guanidino-2-oxopentanoate + Ammonia + Hydrogen peroxide (R02923, EC 1.4.3.3). Catalysed by D-amino-acid oxidase: DC74_6759.
- L-Arginine <=> D-Arginine (R00567, EC 5.1.1.10). Catalysed by amino-acid racemase: DC74_913.
- L-Alanine <=> D-Alanine (R00401, EC 5.1.1.1). Catalysed by alanine racemase: DC74_3784.
- D-Alanine => D-Alanyl-D-alanine. ATP + 2 D-Alanine <=> ADP + Orthophosphate + D-Alanyl-D-alanine (R01150, EC 6.3.2.4). Catalysed by D-alanine-D-alanine ligase: DC74_469, DC74_901, DC74_5690.
- L-Glutamine <=> D-Glutamine (R00579, EC 5.1.1.10). Catalysed by amino-acid racemase: DC74_913.
- D-Glutamine => D-Glutamate. D-Glutamine + H2O <=> D-Glutamate + Ammonia (R01579, EC 3.5.1.2). Catalysed by glutaminase: DC74_5402; phosphoribosylformylglycinamidine synthase subunit PurQ / glutaminase: DC74_4017.
- D-Glutamate => UDP-N-acetylmuramoyl-L-alanyl-D-glutamate. ATP + UDP-N-acetylmuramoyl-L-alanine + D-Glutamate <=> ADP + Orthophosphate + UDP-N-acetylmuramoyl-L-alanyl-D-glutamate (R02783, EC 6.3.2.9). Catalysed by UDP-N-acetylmuramoylalanine--D-glutamate ligase: DC74_2566.
- L-Glutamate <=> D-Glutamate (R00260, EC 5.1.1.3). Catalysed by glutamate racemase: DC74_1791.
- L-Serine <=> D-Serine (R00589, EC 5.1.1.10). Catalysed by amino-acid racemase: DC74_913.
- L-Ornithine <=> D-Ornithine (R00672, EC 5.1.1.10). Catalysed by amino-acid racemase: DC74_913.
- L-Cysteine <=> D-Cysteine (R00903, EC 5.1.1.10). Catalysed by amino-acid racemase: DC74_913.
- L-Proline <=> D-Proline (R01255, EC 5.1.1.4). Catalysed by proline racemase: DC74_7897.
- D-Proline => 1-Pyrroline-2-carboxylate. D-Proline + Oxygen <=> 1-Pyrroline-2-carboxylate + Hydrogen peroxide (R02894, EC 1.4.3.3). Catalysed by D-amino-acid oxidase: DC74_6759.
- LL-2,6-Diaminoheptanedioate <=> meso-2,6-Diaminoheptanedioate (R02735, EC 5.1.1.7). Catalysed by diaminopimelate epimerase: DC74_5878.
- meso-2,6-Diaminoheptanedioate => L-Lysine. meso-2,6-Diaminoheptanedioate <=> L-Lysine + CO2 (R00451, EC 4.1.1.20). Catalysed by diaminopimelate decarboxylase: DC74_131, DC74_5465, DC74_4298, DC74_3519, DC74_7503.
- L-Lysine <=> D-Lysine (R00460, EC 5.1.1.10). Catalysed by amino-acid racemase: DC74_913.
